halo_metacycmodel_100 (Halo-GEM): 8-amino-7-oxononanoate biosynthesis I
Organism: an organism that the file does not name
10 reactions and 7 genes.

- 3-Ketoglutaryl-ACP-methyl-ester + NADPH + H+ => 3-Hydroxyglutaryl-ACP-methyl-ester + NADP+ in the system. 3-oxo-glutaryl-[acp] methyl ester reductase (EC 1.1.1.100), encoded by TD01GL002267.
- 3-Hydroxyglutaryl-ACP-methyl-ester => Enoylglutaryl-ACP-methyl-esters + H2O in the system. 3-hydroxyglutaryl-[acp] methyl ester dehydratase (EC 4.2.1.59), encoded by TD01GL000534.
- Enoylglutaryl-ACP-methyl-esters + NADH + H+ => Glutaryl-ACP-methyl-esters + NAD+ in the system. enoylglutaryl-[acp] methyl ester reductase (EC 1.3.1.9), encoded by TD01GL002067.
- Glutaryl-ACP-methyl-esters + Malonyl-acyl-carrierprotein- + H+ => 3-Ketopimeloyl-ACP-methyl-esters + Acyl carrier protein + CO2 in the system. 3-oxo-pimeloyl-[acp] methyl ester synthase (EC 2.3.1.179, 2.3.1.41), encoded by TD01GL000147.
- 3-Ketopimeloyl-ACP-methyl-esters + NADPH + H+ => 3-hydroxypimeloyl-ACP-methyl-esters + NADP+ in the system. 3-oxo-pimeloyl-[acp] methyl ester reductase (EC 1.1.1.100), encoded by TD01GL002267.
- 3-hydroxypimeloyl-ACP-methyl-esters => Enoylpimeloyl-ACP-methyl-esters + H2O in the system. 3-hydroxypimeloyl-[acp] methyl ester dehydratase (EC 4.2.1.59), encoded by TD01GL000534.
- Enoylpimeloyl-ACP-methyl-esters + NADH + H+ => NAD+ + O-[S-(6-methoxycarbonylhexanoyl)pantetheine-4'-phosphoryl]-L-serine(1-) residue in the system. enoylpimeloyl-[acp] methyl ester reductase (EC 1.3.1.9), encoded by TD01GL002067.
- O-[S-(6-methoxycarbonylhexanoyl)pantetheine-4'-phosphoryl]-L-serine(1-) residue + H2O => methanol + H+ + 7-Hydroxy-7-oxoheptanoyl-[acyl-carrier protein] in the system. pimeloyl-[acp] methyl ester esterase;pimeloyl-[acyl-carrier protein] methyl ester esterase;pimelyl-[acyl-carrier protein] methyl ester esterase (EC 3.1.1.85), encoded by TD01GL000625.
- L-alanine + H+ + 7-Hydroxy-7-oxoheptanoyl-[acyl-carrier protein] => 8-amino-7-oxononanoate + Acyl carrier protein + CO2 in the system. 8-amino-7-oxononanoate synthase (EC 2.3.1.47), encoded by TD01GL000626.
- Malonyl-acyl-carrierprotein- + S-Adenosyl-L-methionine => S-adenosyl-L-homocysteine + Malonyl-acp-methyl-ester in the system. malonyl-CoA methyltransferase (EC 2.1.1.197), encoded by TD01GL000624.

Genes: TD01GL000534, TD01GL002067, TD01GL000147, TD01GL002267, TD01GL000625, TD01GL000626, TD01GL000624